A KEGG organism pathway
Organism: Citrobacter freundii complex sp. CFNIH3 (Prokaryotes > Bacteria > Enterobacteria > Citrobacter) (part 8 of 10)
Genes are placed on KEGG's reference pathway by orthology. The organism may not use every step.

[Further reactions]
- L-Methionine <=> L-Methionine S-oxide. L-Methionine + Thioredoxin disulfide + H2O <=> L-Methionine S-oxide + Thioredoxin (R02025, EC 1.8.4.14). Catalysed by L-methionine (R)-S-oxide reductase: C2U38_13940.
- Cob(I)yrinate a,c diamide <=> Adenosyl cobyrinate a,c diamide. Cob(I)yrinate a,c diamide + ATP <=> Adenosyl cobyrinate a,c diamide + Triphosphate (R05220, EC 2.5.1.17). Catalysed by cob(I)alamin adenosyltransferase: C2U38_22220; cob(I)alamin adenosyltransferase: cobO.
- 1-(5'-Phosphoribosyl)-5-amino-4-imidazolecarboxamide <=> 5-Amino-4-imidazolecarboxyamide. 1-(5'-Phosphoribosyl)-5-amino-4-imidazolecarboxamide + Diphosphate <=> 5-Amino-4-imidazolecarboxyamide + 5-Phospho-alpha-D-ribose 1-diphosphate (R04378, EC 2.4.2.7). Catalysed by adenine phosphoribosyltransferase: C2U38_05980.
- IMP <=> Inosine. ATP + Inosine <=> ADP + IMP (R01131, EC 2.7.1.73). Catalysed by inosine kinase: C2U38_06025.
- Hypoxanthine <=> Deoxyinosine. Deoxyinosine + Orthophosphate <=> Hypoxanthine + 2-Deoxy-D-ribose 1-phosphate (R02748, EC 2.4.2.1). Catalysed by purine-nucleoside phosphorylase: deoD.
- IMP <=> Hypoxanthine. IMP + Diphosphate <=> Hypoxanthine + 5-Phospho-alpha-D-ribose 1-diphosphate (R01132, EC 2.4.2.8). Catalysed by hypoxanthine phosphoribosyltransferase: C2U38_04000.
- IMP <=> GMP. IMP + Ammonia + NADP+ <=> GMP + NADPH + H+ (R01134, EC 1.7.1.7). Catalysed by GMP reductase: C2U38_03865.
- Dimethylallyl diphosphate <=> tRNA containing 6-isopentenyladenosine. Dimethylallyl diphosphate + tRNA adenine <=> Diphosphate + tRNA containing 6-isopentenyladenosine (R01122, EC 2.5.1.75). Catalysed by tRNA dimethylallyltransferase: C2U38_01915.
- 3-Methyl-2-oxobutanoic acid <=> L-Valine. L-Valine + Pyruvate <=> 3-Methyl-2-oxobutanoic acid + L-Alanine (R01215, EC 2.6.1.66). Catalysed by valine--pyruvate aminotransferase: C2U38_26750; alanine-synthesizing transaminase: C2U38_16945.
- 2-Oxobutanoate <=> Propanoyl-CoA. 2-Oxobutanoate + CoA <=> Propanoyl-CoA + Formate (R06987, EC 2.3.1.54). Catalysed by formate C-acetyltransferase: pflB.
- alpha-D-Glucose <=> D-Fructose (R00878, EC 5.3.1.5). Catalysed by xylose isomerase: xylA (C2U38_00040).
- D-Fructose <=> D-Fructose 6-phosphate. ATP + D-Fructose <=> ADP + D-Fructose 6-phosphate (R00760, EC 2.7.1.4). Catalysed by fructokinase: C2U38_05065, C2U38_05450, C2U38_25380.
- D-Fructose 1-phosphate <=> Glycerone phosphate. D-Fructose 1-phosphate <=> Glycerone phosphate + D-Glyceraldehyde (R02568, EC 4.1.2.13). Catalysed by fructose-bisphosphate aldolase, class II: C2U38_20830, C2U38_26340, C2U38_26345; fructose-bisphosphate aldolase, class I: C2U38_16010.
- D-Fructose 1-phosphate <=> D-Fructose 1,6-bisphosphate. ATP + D-Fructose 1-phosphate <=> ADP + D-Fructose 1,6-bisphosphate (R13203, EC 2.7.1.56). Catalysed by 1-phosphofructokinase: C2U38_16355.
- D-Mannose <=> D-Mannose 6-phosphate. Protein N(pi)-phospho-L-histidine + D-Mannose <=> Protein histidine + D-Mannose 6-phosphate (R02630, EC 2.7.1.191). Catalysed by mannose PTS system EIIA component: C2U38_03470; mannose PTS system EIIAB component: C2U38_10245; mannose PTS system EIIC component: C2U38_03460, C2U38_10240; mannose PTS system EIID component: C2U38_10235.
- D-Fructose <=> D-Fructose 1-phosphate. Protein N(pi)-phospho-L-histidine + D-Fructose <=> Protein histidine + D-Fructose 1-phosphate (R03232, EC 2.7.1.202). Catalysed by fructose PTS system EIIA component: C2U38_26325; fructose PTS system EIIB component: C2U38_26330; fructose PTS system EIIBC or EIIC component: C2U38_16350, C2U38_26335.
- alpha-D-Glucose <=> beta-D-Glucose (R01602, EC 5.1.3.3). Catalysed by aldose 1-epimerase: galM, C2U38_18485, C2U38_25205.
- beta-D-Glucose <=> beta-D-Glucose 6-phosphate. ATP + beta-D-Glucose <=> ADP + beta-D-Glucose 6-phosphate (R01600, EC 2.7.1.2). Catalysed by glucokinase: C2U38_17690.
- alpha-D-Glucose 6-phosphate <=> alpha-D-Glucose. Protein N(pi)-phospho-L-histidine + D-Glucose <=> Protein histidine + alpha-D-Glucose 6-phosphate (R02738, EC 2.7.1.199). Catalysed by sugar PTS system EIIA component: C2U38_17850; glucose PTS system EIICB or EIICBA component: C2U38_09525; maltose/glucose PTS system EIICB component: C2U38_10575, C2U38_12610, C2U38_17725, C2U38_20100.
- CTP <=> CMP. CTP + H2O <=> CMP + Diphosphate (R00515, EC 3.6.1.65, 3.6.1.9, 3.6.1.-). Catalysed by nucleoside triphosphate diphosphatase: C2U38_20120; nucleoside triphosphate pyrophosphatase: C2U38_23150; (d)CTP diphosphatase: C2U38_13680.
- CMP <=> Cytosine. CMP + H2O <=> Cytosine + D-Ribose 5-phosphate (R00510, EC 3.2.2.10). Catalysed by pyrimidine/purine-5'-nucleotide nucleosidase: C2U38_20185.
- CMP <=> Cytidine. CMP + H2O <=> Cytidine + Orthophosphate (R00511, EC 3.1.3.5, 3.1.3.-). Catalysed by 5'-nucleotidase: C2U38_07325; 5'/3'-nucleotidase: C2U38_19945; pyrimidine 5'-nucleotidase: C2U38_03170; 5'-nucleotidase / UDP-sugar diphosphatase: ushA.
- Cytidine <=> Uridine. Cytidine + H2O <=> Uridine + Ammonia (R01878, EC 3.5.4.5). Catalysed by cytidine deaminase: C2U38_16220.
- Uridine <=> Uracil. Uridine + H2O <=> Uracil + D-Ribose (R01080, EC 3.2.2.3, 3.2.2.8). Catalysed by pyrimidine-specific ribonucleoside hydrolase: C2U38_07225; non-specific riboncleoside hydrolase: C2U38_03440.
- Uracil <=> Cytosine. Cytosine + H2O <=> Uracil + Ammonia (R00974, EC 3.5.4.1). Catalysed by cytosine/creatinine deaminase: C2U38_23000.
- Uracil <=> Pseudouridine 5'-phosphate. Uracil + D-Ribose 5-phosphate <=> Pseudouridine 5'-phosphate + H2O (R01055, EC 4.2.1.70). Catalysed by pseudouridylate synthase: C2U38_16325.
- Cytidine <=> Cytosine. Cytidine + H2O <=> Cytosine + D-Ribose (R02137, EC 3.2.2.8). Catalysed by pyrimidine-specific ribonucleoside hydrolase: C2U38_07225; non-specific riboncleoside hydrolase: C2U38_03440.
- Cytidine <=> Cytosine. Cytidine + Orthophosphate <=> Cytosine + alpha-D-Ribose 1-phosphate (R02296, EC 2.4.2.2). Catalysed by purine/pyrimidine-nucleoside phosphorylase: C2U38_05440.
- CMP <=> Cytidine. ATP + Cytidine <=> ADP + CMP (R00513, EC 2.7.1.48). Catalysed by uridine kinase: C2U38_15810.
- CMP <=> Cytidine. UTP + Cytidine <=> UDP + CMP (R00516). Catalysed by uridine kinase: C2U38_15810.
- CMP <=> Cytidine. GTP + Cytidine <=> GDP + CMP (R00517, EC 2.7.1.48). Catalysed by uridine kinase: C2U38_15810.
- CMP <=> Cytidine. dATP + Cytidine <=> dADP + CMP (R01548). Catalysed by uridine kinase: C2U38_15810.
- CMP <=> Cytidine. dGTP + Cytidine <=> dGDP + CMP (R02091). Catalysed by uridine kinase: C2U38_15810.
- CMP <=> Cytidine. dCTP + Cytidine <=> dCDP + CMP (R02371). Catalysed by uridine kinase: C2U38_15810.
- CMP <=> Cytidine. dUTP + Cytidine <=> dUDP + CMP (R02372). Catalysed by uridine kinase: C2U38_15810.
- CDP <=> CMP. ATP + CMP <=> ADP + CDP (R00512, EC 2.7.4.25). Catalysed by CMP/dCMP kinase: C2U38_08655.
- dCTP <=> dCMP. dCTP + H2O <=> dCMP + Diphosphate (R01668, EC 3.6.1.65). Catalysed by (d)CTP diphosphatase: C2U38_13680.
- dCTP <=> dUTP. dCTP + H2O <=> dUTP + Ammonia (R02325, EC 3.5.4.13). Catalysed by dCTP deaminase: C2U38_15805.
- dUDP <=> dUMP. ATP + dUMP <=> ADP + dUDP (R02098, EC 2.7.4.9). Catalysed by dTMP kinase: C2U38_09510.
- dUTP <=> UTP. UTP + Formate <=> dUTP + CO2 + H2O (R11635, EC 1.1.98.6). Catalysed by ribonucleoside-triphosphate reductase (formate): C2U38_02395.
- CTP <=> dCTP. CTP + Formate <=> dCTP + CO2 + H2O (R11636, EC 1.1.98.6). Catalysed by ribonucleoside-triphosphate reductase (formate): C2U38_02395.
- (S)-5-Amino-3-oxohexanoic acid <=> L-3-Aminobutyryl-CoA. (S)-5-Amino-3-oxohexanoic acid + Acetyl-CoA <=> L-3-Aminobutyryl-CoA + Acetoacetate (R10564, EC 2.3.1.247). Catalysed by 3-keto-5-aminohexanoate cleavage enzyme: C2U38_07615.
- L-Serine <=> D-Serine (R00589, EC 5.1.1.10). Catalysed by amino-acid racemase: C2U38_20445.
- D-Serine <=> Pyruvate. D-Serine <=> Pyruvate + Ammonia (R00221, EC 4.3.1.18). Catalysed by D-serine dehydratase: dsdA (C2U38_26105).
- L-Serine <=> Dehydroalanine. L-Serine <=> Dehydroalanine + H2O (R00590, EC 4.3.1.17). Catalysed by L-serine dehydratase: C2U38_10265, C2U38_20195, C2U38_22480.
- L-Serine <=> 5,10-Methylenetetrahydromethanopterin. L-Serine + 5,6,7,8-Tetrahydromethanopterin <=> 5,10-Methylenetetrahydromethanopterin + Glycine + H2O (R09099, EC 2.1.2.1). Catalysed by glycine hydroxymethyltransferase: C2U38_18520.
- D-Glycerate <=> 2-Hydroxy-3-oxopropanoate. D-Glycerate + NAD+ <=> 2-Hydroxy-3-oxopropanoate + NADH + H+ (R01745, EC 1.1.1.60). Catalysed by 2-hydroxy-3-oxopropionate reductase: C2U38_22580.
- D-Glycerate <=> 2-Hydroxy-3-oxopropanoate. D-Glycerate + NADP+ <=> 2-Hydroxy-3-oxopropanoate + NADPH + H+ (R01747, EC 1.1.1.60). Catalysed by 2-hydroxy-3-oxopropionate reductase: C2U38_22580.
- Chitin <=> N-Acetyl-D-glucosamine. Chitin + H2O <=> N-Acetyl-D-glucosamine + Chitin (R01206, EC 3.2.1.14). Catalysed by chitinase: C2U38_13725; bifunctional chitinase/lysozyme: C2U38_24665.
- Chitin <=> Chitobiose. Chitin + H2O <=> Chitobiose + Chitin (R02334, EC 3.2.1.14). Catalysed by chitinase: C2U38_13725; bifunctional chitinase/lysozyme: C2U38_24665.
- Chitobiose <=> N-Acetyl-D-glucosamine. Chitobiose + H2O <=> 2 N-Acetyl-D-glucosamine (R00022, EC 3.2.1.52). Catalysed by beta-N-acetylhexosaminidase: C2U38_09670.
- Uroporphyrinogen I <=> Coproporphyrinogen I. Uroporphyrinogen I <=> Coproporphyrinogen I + 4 CO2 (R04972, EC 4.1.1.37). Catalysed by uroporphyrinogen decarboxylase: C2U38_24455.
- Heme <=> Heme O. Heme + H2O + trans,trans-Farnesyl diphosphate <=> Heme O + Diphosphate (R07411, EC 2.5.1.141). Catalysed by heme o synthase: C2U38_05680.
- Hydroxyproline <=> L-1-Pyrroline-3-hydroxy-5-carboxylate. Hydroxyproline + NAD+ <=> L-1-Pyrroline-3-hydroxy-5-carboxylate + NADH + H+ (R03291, EC 1.5.1.2). Catalysed by pyrroline-5-carboxylate reductase: C2U38_05415.
- Hydroxyproline <=> L-1-Pyrroline-3-hydroxy-5-carboxylate. Hydroxyproline + NADP+ <=> L-1-Pyrroline-3-hydroxy-5-carboxylate + NADPH + H+ (R03293, EC 1.5.1.2). Catalysed by pyrroline-5-carboxylate reductase: C2U38_05415.
- alpha-D-Ribose 1-phosphate <=> D-Ribose 5-phosphate (R01057, EC 5.4.2.2, 5.4.2.7). Catalysed by phosphoglucomutase: C2U38_07435, C2U38_27890; phosphopentomutase: deoB (C2U38_03220).
- UMP <=> UTP. UTP + H2O <=> UMP + Diphosphate (R00662, EC 3.6.1.9, 3.6.1.-). Catalysed by nucleoside triphosphate diphosphatase: C2U38_20120; nucleoside triphosphate pyrophosphatase: C2U38_23150; UTP pyrophosphatase: C2U38_22355.
- UMP <=> Uridine. UMP + H2O <=> Uridine + Orthophosphate (R00963, EC 3.1.3.5, 3.1.3.-). Catalysed by 5'-nucleotidase: C2U38_07325; 5'/3'-nucleotidase: C2U38_19945; pyrimidine 5'-nucleotidase: C2U38_03170; 5'-nucleotidase / UDP-sugar diphosphatase: ushA.
- UMP <=> Uracil. UMP + Diphosphate <=> Uracil + 5-Phospho-alpha-D-ribose 1-diphosphate (R00966, EC 2.4.2.9). Catalysed by uracil phosphoribosyltransferase: C2U38_18190.
- UMP <=> Uridine. UTP + Uridine <=> UDP + UMP (R00967). Catalysed by uridine kinase: C2U38_15810.
- UMP <=> Uridine. GTP + Uridine <=> GDP + UMP (R00968, EC 2.7.1.48). Catalysed by uridine kinase: C2U38_15810.
- UMP <=> Uridine. ITP + Uridine <=> IDP + UMP (R00970). Catalysed by uridine kinase: C2U38_15810.
- UMP <=> Uridine. dGTP + Uridine <=> dGDP + UMP (R01880). Catalysed by uridine kinase: C2U38_15810.
- UMP <=> Uridine. dTTP + Uridine <=> dTDP + UMP (R02097). Catalysed by uridine kinase: C2U38_15810.
- UMP <=> Uridine. dCTP + Uridine <=> dCDP + UMP (R02327). Catalysed by uridine kinase: C2U38_15810.
- UMP <=> Uridine. dUTP + Uridine <=> dUDP + UMP (R02332). Catalysed by uridine kinase: C2U38_15810.
- UMP <=> Uracil. UMP + H2O <=> Uracil + D-Ribose 5-phosphate (R12955, EC 3.2.2.10). Catalysed by pyrimidine/purine-5'-nucleotide nucleosidase: C2U38_20185.
- Riboflavin <=> FMN. FMN + H2O <=> Riboflavin + Orthophosphate (R00548, EC 3.1.3.102, 3.1.3.2). Catalysed by 4-phytase / acid phosphatase: C2U38_04960; acid phosphatase (class B): aphA (C2U38_23855); FMN hydrolase / 5-amino-6-(5-phospho-D-ribitylamino)uracil phosphatase: C2U38_08390; FMN hydrolase / 5-amino-6-(5-phospho-D-ribitylamino)uracil phosphatase: C2U38_25515.
- Thiamin diphosphate <=> Thiamin monophosphate. Thiamin diphosphate + H2O <=> Thiamin monophosphate + Orthophosphate (R00615, EC 3.6.1.-). Catalysed by ribosome biogenesis GTPase / thiamine phosphate phosphatase: C2U38_01865.
- Thiamin diphosphate <=> Thiamin triphosphate. Thiamin diphosphate + ADP <=> Thiamin triphosphate + AMP (R11319, EC 2.7.4.3). Catalysed by adenylate kinase: C2U38_06010.
- Inositol 1-phosphate <=> myo-Inositol. Inositol 1-phosphate + H2O <=> myo-Inositol + Orthophosphate (R01185, EC 3.1.3.25). Catalysed by myo-inositol-1(or 4)-monophosphatase: C2U38_18380.
- Menaquinone <=> Menaquinol. Menaquinone + H+ + NADH <=> Menaquinol + NAD+ (R02964, EC 1.6.5.2). Catalysed by NAD(P)H dehydrogenase (quinone): C2U38_09115; NAD(P)H dehydrogenase (quinone): C2U38_02100.
- 2-Polyprenyl-6-methoxyphenol <=> 2-Polyprenyl-6-methoxy-1,4-benzoquinone. 2-Polyprenyl-6-methoxyphenol + Oxygen <=> 2-Polyprenyl-6-methoxy-1,4-benzoquinone + H2O (R08773, EC 1.14.13.-). Catalysed by 2-octaprenyl-6-methoxyphenol hydroxylase: C2U38_20705.
- 2-Polyprenyl-6-methoxy-1,4-benzoquinone <=> 2-Polyprenyl-3-methyl-6-methoxy-1,4-benzoquinone. 2-Polyprenyl-6-methoxy-1,4-benzoquinone + S-Adenosyl-L-methionine <=> 2-Polyprenyl-3-methyl-6-methoxy-1,4-benzoquinone + S-Adenosyl-L-homocysteine (R08774). Catalysed by demethylmenaquinone methyltransferase / 2-methoxy-6-polyprenyl-1,4-benzoquinol methylase: C2U38_25430.
- 2-Polyprenyl-3-methyl-6-methoxy-1,4-benzoquinone <=> 2-Polyprenyl-3-methyl-5-hydroxy-6-methoxy-1,4-benzoquinone. 2-Polyprenyl-3-methyl-6-methoxy-1,4-benzoquinone + Reduced acceptor + Oxygen <=> 2-Polyprenyl-3-methyl-5-hydroxy-6-methoxy-1,4-benzoquinone + Acceptor + H2O (R08775, EC 1.14.13.-). Catalysed by 3-demethoxyubiquinol 3-hydroxylase: ubiF.
- Links Ubiquinol and Ubiquinone. 2 Ubiquinol + Oxygen + 4 H+ <=> 2 Ubiquinone + 2 H2O + 4 H+ (R11325, EC 7.1.1.7). Catalysed by cytochrome bd ubiquinol oxidase subunit I: C2U38_05110, C2U38_07720, C2U38_11775; cytochrome bd ubiquinol oxidase subunit II: cydB (C2U38_04950), cydB (C2U38_05105), cydB (C2U38_07725), cydB (C2U38_11770).
- Links Ubiquinol and Ubiquinone. 2 Ubiquinol + Oxygen + 8 H+ <=> 2 Ubiquinone + 2 H2O + 8 H+ (R11335, EC 7.1.1.3). Catalysed by cytochrome o ubiquinol oxidase subunit II: C2U38_05700; cytochrome o ubiquinol oxidase subunit I: C2U38_05695.
- L-Homocysteine <=> L-Methionine. S-Methyl-L-methionine + L-Homocysteine <=> 2 L-Methionine (R11063, EC 2.1.1.10). Catalysed by homocysteine S-methyltransferase: C2U38_05285.
- meso-2,6-Diaminoheptanedioate <=> UDP-N-acetylmuramoyl-L-alanyl-gamma-D-glutamyl-meso-2,6-diaminopimelate. ATP + UDP-N-acetylmuramoyl-L-alanyl-D-glutamate + meso-2,6-Diaminoheptanedioate <=> ADP + Orthophosphate + UDP-N-acetylmuramoyl-L-alanyl-gamma-D-glutamyl-meso-2,6-diaminopimelate (R02788, EC 6.3.2.13). Catalysed by UDP-N-acetylmuramoyl-L-alanyl-D-glutamate--2,6-diaminopimelate ligase: C2U38_03775.
- UDP-N-acetylmuramoyl-L-alanyl-gamma-D-glutamyl-meso-2,6-diaminopimelate <=> UDP-N-acetylmuramoyl-L-alanyl-D-glutamyl-6-carboxy-L-lysyl-D-alanyl-D-alanine. ATP + UDP-N-acetylmuramoyl-L-alanyl-gamma-D-glutamyl-meso-2,6-diaminopimelate + D-Alanyl-D-alanine <=> ADP + Orthophosphate + UDP-N-acetylmuramoyl-L-alanyl-D-glutamyl-6-carboxy-L-lysyl-D-alanyl-D-alanine (R04617, EC 6.3.2.10). Catalysed by UDP-N-acetylmuramoyl-tripeptide--D-alanyl-D-alanine ligase: C2U38_03780.
- UDP-N-acetylmuramoyl-L-alanyl-D-glutamyl-6-carboxy-L-lysyl-D-alanyl-D-alanine <=> Undecaprenyl-diphospho-N-acetylmuramoyl-L-alanyl-D-glutamyl-meso-2,6-diaminopimeloyl-D-alanyl-D-alanine. UDP-N-acetylmuramoyl-L-alanyl-D-glutamyl-6-carboxy-L-lysyl-D-alanyl-D-alanine + di-trans,poly-cis-Undecaprenyl phosphate <=> UMP + Undecaprenyl-diphospho-N-acetylmuramoyl-L-alanyl-D-glutamyl-meso-2,6-diaminopimeloyl-D-alanyl-D-alanine (R05630, EC 2.7.8.13). Catalysed by phospho-N-acetylmuramoyl-pentapeptide-transferase: C2U38_03785.
- Undecaprenyl-diphospho-N-acetylmuramoyl-L-alanyl-D-glutamyl-meso-2,6-diaminopimeloyl-D-alanyl-D-alanine <=> Undecaprenyl-diphospho-N-acetylmuramoyl-(N-acetylglucosamine)-L-alanyl-D-glutamyl-meso-2,6-diaminopimeloyl-D-alanyl-D-alanine. Undecaprenyl-diphospho-N-acetylmuramoyl-L-alanyl-D-glutamyl-meso-2,6-diaminopimeloyl-D-alanyl-D-alanine + UDP-N-acetyl-alpha-D-glucosamine <=> Undecaprenyl-diphospho-N-acetylmuramoyl-(N-acetylglucosamine)-L-alanyl-D-glutamyl-meso-2,6-diaminopimeloyl-D-alanyl-D-alanine + UDP (R05032, EC 2.4.1.227). Catalysed by UDP-N-acetylglucosamine--N-acetylmuramyl-(pentapeptide) pyrophosphoryl-undecaprenol N-acetylglucosamine transferase: murG (C2U38_03800).
- UDP-glucose <=> D-Glucose 1-phosphate. UDP-glucose + H2O <=> UMP + D-Glucose 1-phosphate (R00287, EC 3.6.1.9). Catalysed by nucleoside triphosphate diphosphatase: C2U38_20120.
- Sucrose <=> D-Glucose + D-Fructose. Sucrose + H2O <=> D-Fructose + D-Glucose (R00801, EC 3.2.1.20, 3.2.1.26). Catalysed by alpha-glucosidase: C2U38_05495; beta-fructofuranosidase: C2U38_05050.
- alpha,alpha-Trehalose <=> D-Glucose. alpha,alpha-Trehalose + H2O <=> 2 D-Glucose (R00010, EC 3.2.1.28). Catalysed by alpha,alpha-trehalase: treF (C2U38_00300), treA (C2U38_10465).
- UDP-glucose <=> alpha,alpha'-Trehalose 6-phosphate. UDP-glucose + alpha-D-Glucose 6-phosphate <=> UDP + alpha,alpha'-Trehalose 6-phosphate (R02737, EC 2.4.1.15). Catalysed by trehalose 6-phosphate synthase: C2U38_09940.
- alpha,alpha'-Trehalose 6-phosphate <=> D-Glucose. H2O + alpha,alpha'-Trehalose 6-phosphate <=> D-Glucose + D-Glucose 6-phosphate (R00837, EC 3.2.1.122, 3.2.1.93). Catalysed by trehalose-6-phosphate hydrolase: treC (C2U38_02400), C2U38_22310; maltose-6'-phosphate glucosidase: C2U38_26070.
- alpha,alpha'-Trehalose 6-phosphate <=> alpha,alpha-Trehalose. alpha,alpha'-Trehalose 6-phosphate + H2O <=> alpha,alpha-Trehalose + Orthophosphate (R02778, EC 3.1.3.12). Catalysed by trehalose 6-phosphate phosphatase: C2U38_09935.
- Cellobiose <=> D-Glucose. Cellobiose + H2O <=> 2 D-Glucose (R00306, EC 3.2.1.21). Catalysed by beta-glucosidase: C2U38_16135.
- Cellodextrin <=> Cellobiose. Cellodextrin + (n-2) H2O <=> (n-2) D-Glucose + Cellobiose (R02887, EC 3.2.1.21). Catalysed by beta-glucosidase: C2U38_16135.
- beta-D-Glucoside <=> D-Glucose. beta-D-Glucoside + H2O <=> D-Glucose + ROH (R03527, EC 3.2.1.21). Catalysed by beta-glucosidase: C2U38_16135.
- D-Glucarate <=> 5-Dehydro-4-deoxy-D-glucarate. D-Glucarate <=> 5-Dehydro-4-deoxy-D-glucarate + H2O (R02752, EC 4.2.1.40). Catalysed by glucarate dehydratase: gudD (C2U38_20145).
- 5-Dehydro-4-deoxy-D-glucarate <=> 2-Hydroxy-3-oxopropanoate. 5-Dehydro-4-deoxy-D-glucarate <=> Pyruvate + 2-Hydroxy-3-oxopropanoate (R02754, EC 4.1.2.20). Catalysed by 2-dehydro-3-deoxyglucarate aldolase: C2U38_22585.
- D-Glucarate <=> 2-Dehydro-3-deoxy-D-glucarate. D-Glucarate <=> 2-Dehydro-3-deoxy-D-glucarate + H2O (R08056, EC 4.2.1.40). Catalysed by glucarate dehydratase: gudD.
- L-Gulonate <=> D-Fructuronate. L-Gulonate + NAD+ <=> D-Fructuronate + NADH + H+ (R10848, EC 1.1.1.380). Catalysed by L-gulonate 5-dehydrogenase: C2U38_12375.
- 3-Dehydro-L-gulonate <=> (4R,5S)-4,5,6-Trihydroxy-2,3-dioxohexanoate. 3-Dehydro-L-gulonate + NAD+ <=> (4R,5S)-4,5,6-Trihydroxy-2,3-dioxohexanoate + NADH + H+ (R02637, EC 1.1.1.130). Catalysed by 3-dehydro-L-gulonate 2-dehydrogenase: C2U38_26735.
- 3-Dehydro-L-gulonate <=> (4R,5S)-4,5,6-Trihydroxy-2,3-dioxohexanoate. 3-Dehydro-L-gulonate + NADP+ <=> (4R,5S)-4,5,6-Trihydroxy-2,3-dioxohexanoate + NADPH + H+ (R02639, EC 1.1.1.130). Catalysed by 3-dehydro-L-gulonate 2-dehydrogenase: C2U38_26735.
- 3-Dehydro-L-gulonate <=> 3-Dehydro-L-gulonate 6-phosphate. 3-Dehydro-L-gulonate + ATP <=> 3-Dehydro-L-gulonate 6-phosphate + ADP (R07127, EC 2.7.1.53). Catalysed by L-xylulokinase: C2U38_26715.
- L-Xylulose <=> L-Xylulose 5-phosphate. ATP + L-Xylulose <=> ADP + L-Xylulose 5-phosphate (R01901, EC 2.7.1.53). Catalysed by L-xylulokinase: C2U38_26715.
- L-Xylulose <=> L-Xylulose 1-phosphate. ATP + L-Xylulose <=> ADP + L-Xylulose 1-phosphate (R01902, EC 2.7.1.5). Catalysed by rhamnulokinase: C2U38_25010.
- L-Xylulose 1-phosphate <=> Glycolaldehyde. L-Xylulose 1-phosphate <=> Glycerone phosphate + Glycolaldehyde (R01785, EC 4.1.2.19). Catalysed by rhamnulose-1-phosphate aldolase: C2U38_25020.
- L-Arabinose <=> L-Ribulose (R01761, EC 5.3.1.4). Catalysed by L-arabinose isomerase: C2U38_03655.
- O-Succinyl-L-homoserine <=> 2-Oxobutanoate. O-Succinyl-L-homoserine + H2O <=> 2-Oxobutanoate + Succinate + Ammonia (R00999, EC 2.5.1.48). Catalysed by cystathionine gamma-synthase: C2U38_24785.
- O-Succinyl-L-homoserine <=> L-Homocysteine. O-Succinyl-L-homoserine + Hydrogen sulfide <=> L-Homocysteine + Succinate (R01288, EC 2.5.1.48). Catalysed by cystathionine gamma-synthase: C2U38_24785.
- Indolepyruvate <=> Indole-3-acetaldehyde. Indolepyruvate <=> Indole-3-acetaldehyde + CO2 (R01974, EC 4.1.1.74). Catalysed by indolepyruvate decarboxylase: C2U38_17710.
- 3-Hydroxyanthranilate <=> Cinnavalininate. 2 3-Hydroxyanthranilate + 4 Oxygen <=> Cinnavalininate + 2 Superoxide + 2 Hydrogen peroxide + 2 H+ (R02670, EC 1.11.1.21, 1.11.1.6). Catalysed by catalase: C2U38_13535; catalase-peroxidase: katG.
- Nicotinate D-ribonucleotide <=> Nicotinate. Nicotinate D-ribonucleotide + Diphosphate + ADP + Orthophosphate <=> Nicotinate + 5-Phospho-alpha-D-ribose 1-diphosphate + ATP + H2O + H+ (R01724, EC 6.3.4.21). Catalysed by nicotinate phosphoribosyltransferase: pncB (C2U38_08765).
- Nicotinate <=> Nicotinamide. Nicotinamide + H2O <=> Nicotinate + Ammonia (R01268, EC 3.5.1.19). Catalysed by nicotinamidase/pyrazinamidase: C2U38_13720.
- Nicotinate D-ribonucleotide <=> Deamino-NAD+. Deamino-NAD+ + H2O <=> AMP + Nicotinate D-ribonucleotide (R03004, EC 3.6.1.22, 3.6.1.9). Catalysed by NAD+ diphosphatase: C2U38_24460; nucleoside triphosphate diphosphatase: C2U38_20120.
- Nicotinate D-ribonucleotide <=> Nicotinate D-ribonucleoside. Nicotinate D-ribonucleotide + H2O <=> Nicotinate D-ribonucleoside + Orthophosphate (R03346, EC 3.1.3.5). Catalysed by 5'-nucleotidase: C2U38_07325; 5'/3'-nucleotidase: C2U38_19945; 5'-nucleotidase / UDP-sugar diphosphatase: ushA.
- Nicotinate D-ribonucleoside <=> Nicotinate. Nicotinate D-ribonucleoside + Orthophosphate <=> Nicotinate + alpha-D-Ribose 1-phosphate + H+ (R02295, EC 2.4.2.1). Catalysed by purine-nucleoside phosphorylase: deoD.
- NAD+ <=> NADP+. ATP + NAD+ <=> ADP + NADP+ (R00104, EC 2.7.1.23). Catalysed by NAD+ kinase: C2U38_18855.
- NAD+ <=> NADP+. NADPH + NAD+ <=> NADP+ + NADH (R00112, EC 1.6.1.1). Catalysed by NAD(P) transhydrogenase: C2U38_24650.
- NAD+ <=> Nicotinamide. NAD+ + Histone N6-acetyl-L-lysine + H2O <=> Nicotinamide + Histone-L-lysine + O-Acetyl-ADP-ribose + H+ (R10633, EC 2.3.1.286). Catalysed by NAD-dependent protein deacetylase/lipoamidase: C2U38_09740.
- NAD+ <=> Nicotinamide. NAD+ + Protein N6-acetyl-L-lysine + H2O <=> Nicotinamide + Protein lysine + O-Acetyl-ADP-ribose + H+ (R10634, EC 2.3.1.286). Catalysed by NAD-dependent protein deacetylase/lipoamidase: C2U38_09740.
- NAD+ <=> NADP+. NADPH + NAD+ + H+ <=> NADP+ + NADH + H+ (R13176, EC 7.1.1.1). Catalysed by proton-translocating NAD(P)+ transhydrogenase subunit alpha: pntA (C2U38_12525); proton-translocating NAD(P)+ transhydrogenase subunit beta: C2U38_12520.
- dGDP <=> dGTP. dGTP + Pyruvate <=> dGDP + Phosphoenolpyruvate (R01858, EC 2.7.1.40). Catalysed by pyruvate kinase: C2U38_13185, pyk.
- dGDP <=> dGMP. ATP + dGMP <=> ADP + dGDP (R02090, EC 2.7.4.8). Catalysed by guanylate kinase: C2U38_26390.
- dCDP <=> dCMP. ATP + dCMP <=> ADP + dCDP (R01665, EC 2.7.4.25). Catalysed by CMP/dCMP kinase: C2U38_08655.
- L-Galactonate <=> D-Tagaturonate. L-Galactonate + NAD+ <=> D-Tagaturonate + NADH + H+ (R12146, EC 1.1.1.414). Catalysed by L-galactonate 5-dehydrogenase: C2U38_03065.
- L-Alanine <=> D-Alanine (R00401, EC 5.1.1.1). Catalysed by alanine racemase: alr (C2U38_10405), alr (C2U38_23865).
- Formate <=> CO2. Formate + NAD+ <=> H+ + CO2 + NADH (R00519, EC 1.17.1.9). Catalysed by formate dehydrogenase major subunit: C2U38_25100, fdnG (C2U38_25105); formate dehydrogenase iron-sulfur subunit: fdxH (C2U38_25110); formate dehydrogenase subunit gamma: C2U38_25115.
- L-Citrulline <=> L-Arginine. L-Arginine + H2O <=> L-Citrulline + Ammonia (R00552, EC 3.5.3.6). Catalysed by arginine deiminase: arcA (C2U38_02475).
- L-Arginine <=> D-Arginine (R00567, EC 5.1.1.10). Catalysed by amino-acid racemase: C2U38_20445.
- Indole <=> L-Tryptophan. L-Serine + Indole <=> L-Tryptophan + H2O (R00674, EC 4.2.1.20). Catalysed by tryptophan synthase alpha chain: C2U38_11095; tryptophan synthase beta chain: trpB.
- 3-Dehydroshikimate <=> Shikimate. Shikimate + NAD+ <=> 3-Dehydroshikimate + NADH + H+ (R06847, EC 1.1.1.282). Catalysed by quinate/shikimate dehydrogenase: C2U38_13295.
- Pyridoxal phosphate <=> Pyridoxamine phosphate. Pyridoxamine phosphate + H2O + Oxygen <=> Pyridoxal phosphate + Ammonia + Hydrogen peroxide (R00277, EC 1.4.3.5). Catalysed by pyridoxamine 5'-phosphate oxidase: pdxH.
- Pyridoxamine phosphate <=> Pyridoxamine. ATP + Pyridoxamine <=> ADP + Pyridoxamine phosphate (R02493, EC 2.7.1.35). Catalysed by pyridoxine kinase: C2U38_02830, C2U38_12695, pdxK.
- D-Glucono-1,5-lactone <=> D-Glucose. D-Glucose + Ubiquinone <=> D-Glucono-1,5-lactone + Ubiquinol (R06620, EC 1.1.5.2). Catalysed by quinoprotein glucose dehydrogenase: C2U38_03995.
- D-Gluconic acid <=> 6-Phospho-D-gluconate. ATP + D-Gluconic acid <=> ADP + 6-Phospho-D-gluconate (R01737, EC 2.7.1.12). Catalysed by gluconokinase: C2U38_00795, idnK (C2U38_02570).
- 2-Dehydro-3-deoxy-D-gluconate <=> (4S)-4,6-Dihydroxy-2,5-dioxohexanoate. 2-Dehydro-3-deoxy-D-gluconate + NAD+ <=> (4S)-4,6-Dihydroxy-2,5-dioxohexanoate + NADH + H+ (R01542, EC 1.1.1.127). Catalysed by 2-dehydro-3-deoxy-D-gluconate 5-dehydrogenase: kduD (C2U38_20455).
- O-Phospho-L-serine <=> L-Cysteine. O-Phospho-L-serine + Hydrogen sulfide <=> L-Cysteine + Orthophosphate (R07274, EC 2.5.1.47). Catalysed by cysteine synthase: C2U38_05825, cysK.
- Thiamine <=> Thiamin monophosphate. ATP + Thiamine <=> ADP + Thiamin monophosphate (R02134, EC 2.7.1.89). Catalysed by thiamine kinase: C2U38_09665.
- Thymine <=> Thymidine. Thymidine + Orthophosphate <=> Thymine + 2-Deoxy-D-ribose 1-phosphate (R01570, EC 2.4.2.2, 2.4.2.4). Catalysed by thymidine phosphorylase: deoA (C2U38_03215); purine/pyrimidine-nucleoside phosphorylase: C2U38_05440.
- Thymidine <=> dTMP. ATP + Thymidine <=> ADP + dTMP (R01567, EC 2.7.1.21). Catalysed by thymidine kinase: C2U38_10990.
- dTTP <=> dTMP. dTTP + H2O <=> dTMP + Diphosphate (R11323, EC 3.6.1.9, 3.6.1.-). Catalysed by nucleoside triphosphate diphosphatase: C2U38_20120; nucleoside triphosphate pyrophosphatase: C2U38_23150.
- dTMP <=> Thymine. dTMP + H2O <=> Thymine + 2-Deoxy-D-ribose 1-phosphate (R12956, EC 3.2.2.10). Catalysed by pyrimidine/purine-5'-nucleotide nucleosidase: C2U38_20185.
- Thymidine <=> dTMP. dTMP + H2O <=> Thymidine + Orthophosphate (R01569, EC 3.1.3.5, 3.1.3.89, 3.1.3.-). Catalysed by 5'-nucleotidase: C2U38_07325; 5'/3'-nucleotidase: C2U38_19945; 5'-nucleotidase: C2U38_24145; 5'-deoxynucleotidase: C2U38_16950; pyrimidine 5'-nucleotidase: C2U38_03170; 5'-nucleotidase / UDP-sugar diphosphatase: ushA.
- 7,8-Diaminononanoate <=> 8-Amino-7-(carboxyamino)nonanoate. 7,8-Diaminononanoate + CO2 <=> 8-Amino-7-(carboxyamino)nonanoate (R12933, EC 6.3.3.3). Catalysed by dethiobiotin synthetase: bioD, C2U38_12435.
- 3-Hydroxypimeloyl-CoA <=> 3-Oxopimeloyl-CoA. 3-Hydroxypimeloyl-CoA + NAD+ <=> 3-Oxopimeloyl-CoA + NADH + H+ (R05305, EC 1.1.1.35). Catalysed by 3-hydroxyacyl-CoA dehydrogenase / enoyl-CoA hydratase / 3-hydroxybutyryl-CoA epimerase: fadJ; 3-hydroxyacyl-CoA dehydrogenase / enoyl-CoA hydratase / 3-hydroxybutyryl-CoA epimerase / enoyl-CoA isomerase: fadB.
- 3-Oxopimeloyl-CoA <=> Glutaryl-CoA. 3-Oxopimeloyl-CoA + CoA <=> Glutaryl-CoA + Acetyl-CoA (R05586, EC 2.3.1.16). Catalysed by acetyl-CoA acyltransferase: fadI, fadA.
- Biotin <=> Biotinyl-5'-AMP. ATP + Biotin <=> Diphosphate + Biotinyl-5'-AMP (R01074, EC 6.3.4.15). Catalysed by BirA family transcriptional regulator, biotin operon repressor / biotin---[acetyl-CoA-carboxylase] ligase: C2U38_24590.
- Biotinyl-5'-AMP <=> Holo-[carboxylase]. Biotinyl-5'-AMP + Apo-[carboxylase] <=> AMP + Holo-[carboxylase] (R05145, EC 6.3.4.15). Catalysed by BirA family transcriptional regulator, biotin operon repressor / biotin---[acetyl-CoA-carboxylase] ligase: C2U38_24590.
- Urea <=> HCO3-. Urea + 2 H2O <=> HCO3- + 2 Ammonia (R13420, EC 3.5.1.5). Catalysed by urease subunit alpha: ureC (C2U38_21950); urease subunit beta: C2U38_21945; urease subunit gamma: C2U38_21940.
- HCO3- <=> CO2. HCO3- + H+ <=> CO2 + H2O (R10092, EC 4.2.1.1). Catalysed by carbonic anhydrase: C2U38_04005, C2U38_19120.

Name of this pathway: Metabolic pathways - Citrobacter freundii complex sp. CFNIH3
KEGG pathway cfq01100
